105841.48 (emmamglass/ProbioticsAndWomensHealth): Lysine degradation
Organism: Anaerostipes caccae
3 reactions and 5 genes.
The model file names no subsystems; reactions are grouped by the subsystem or pathway that their identifiers have in BiGG, VMH, KEGG or MetaCyc, so a group may be only a fragment of its pathway.
The model names genes by KEGG entries, such as acac:EYQ97_14135. These are probably homologs, not this organism's own genes.

reaction | equation | compartment | EC | gene rule | PMID
Butanoyl-CoA:acetoacetate CoA-transferase | Acetoacetate + Butyryl-CoA ⇌ Butyrate + Acetoacetyl-CoA | cytosol | 2.8.3.9 | acac:EYQ97_14135 or acac:EYQ97_14140 | -
L-3-Aminobutyryl-CoA ammonia-lyase | L-3-Aminobutyryl-CoA → NH3 + Crotonyl-CoA | cytosol | 4.3.1.14 | acac:EYQ97_00795 or acac:EYQ97_00800 | -
Crotonyl-Coa Reductase (Nad+) | NAD + Butyryl-CoA ⇌ NADH + H+ + Crotonyl-CoA | cytosol | 1.3.1.44, 1.3.8.1 | acac:EYQ97_07295 | -

Genes: acac:EYQ97_14135, acac:EYQ97_14140, acac:EYQ97_00795, acac:EYQ97_00800, acac:EYQ97_07295